AGORA 1.03 Streptococcus dysgalactiae subsp. dysgalactiae ATCC 27957: Peptide metabolism
Organism: Streptococcus dysgalactiae subsp. dysgalactiae ATCC 27957
18 reactions and 2 genes.

1. Hydrolysis of L-alanyl-L-aspartate (ALAASP1c)
   L-alanyl-L-aspartate + H2O ⇌ L-alanine + L-aspartate(1-)  (cytosol)
   Genes: g.2862.peg.303 or g.2862.peg.1630

2. Hydrolysis of L-alanyl-L-glutamine (ALAGLN1c)
   L-alanyl-L-glutamine + H2O ⇌ L-alanine + L-glutamine  (cytosol)
   Genes: g.2862.peg.303 or g.2862.peg.1630

3. Hydrolysis of L-alanyl-L-glutamate (ALAGLU1c)
   L-alanyl-L-glutamate + H2O ⇌ L-alanine + L-glutamate(1-)  (cytosol)
   Genes: g.2862.peg.303 or g.2862.peg.1630

4. Hydrolysis of L-alanylglycine (ALAGLY1c)
   L-alanylglycine + H2O ⇌ L-alanine + Glycine  (cytosol)
   Genes: g.2862.peg.303 or g.2862.peg.1630

5. Hydrolysis of L-alanyl-L-histidine (ALAHIS1c)
   L-alanyl-L-histidine + H2O ⇌ L-alanine + L-histidine  (cytosol)
   Genes: g.2862.peg.303 or g.2862.peg.1630

6. Hydrolysis of L-alanyl-L-leucine (ALALEU1c)
   L-alanyl-L-leucine + H2O ⇌ L-alanine + L-leucine  (cytosol)
   Genes: g.2862.peg.303 or g.2862.peg.1630

7. Hydrolysis of L-alanyl-L-threonine (ALATHR1c)
   L-alanyl-L-threonine + H2O ⇌ L-alanine + L-threonine  (cytosol)
   Genes: g.2862.peg.303 or g.2862.peg.1630

8. Hydrolysis of L-methionyl-L-alanine (METALA1c)
   H2O + L-methionyl-L-alanine ⇌ L-alanine + L-methionine  (cytosol)
   Genes: g.2862.peg.303 or g.2862.peg.1630

9. Hydrolysis of Glycyl-L-methionine (GLYMET1c)
   Glycyl-L-methionine + H2O ⇌ Glycine + L-methionine  (cytosol)
   Genes: g.2862.peg.303 or g.2862.peg.1630

10. Hydrolysis of Glycyl-L-asparagine (GLYASN1c)
   Glycyl-L-asparagine + H2O ⇌ L-asparagine + Glycine  (cytosol)
   Genes: g.2862.peg.303 or g.2862.peg.1630

11. Hydrolysis of Glycyl-L-aspartate (GLYASP1c)
   Glycyl-L-aspartate + H2O ⇌ L-aspartate(1-) + Glycine  (cytosol)
   Genes: g.2862.peg.303 or g.2862.peg.1630

12. Hydrolysis of Glycyl-L-glutamine (GLYGLN1c)
   Glycyl-L-glutamine + H2O ⇌ L-glutamine + Glycine  (cytosol)
   Genes: g.2862.peg.303 or g.2862.peg.1630

13. Hydrolysis of Glycyl-L-glutamate (GLYGLU1c)
   Glycyl-L-glutamate + H2O ⇌ L-glutamate(1-) + Glycine  (cytosol)
   Genes: g.2862.peg.303 or g.2862.peg.1630

14. Hydrolysis of Glycylleucine (GLYLEUHYDROc), EC 3.4.11.2
   Glycylleucine + H2O ⇌ Glycine + L-leucine  (cytosol)
   Genes: g.2862.peg.303 or g.2862.peg.1630

15. Hydrolysis of Glycylphenylalanine (GLYPHEHYc), EC 3.4.11.2, 3.4.13
   Glycylphenylalanine + H2O ⇌ Glycine + L-phenylalanine  (cytosol)
   Genes: g.2862.peg.303 or g.2862.peg.1630

16. Hydrolysis of Prolylglycine (GLYPROPRO1c), EC 3.4.13.18
   Glycylproline + H2O ⇌ Glycine + L-proline  (cytosol)
   Genes: g.2862.peg.303 or g.2862.peg.1630

17. Hydrolysis of Glycyl-L-tyrosine (GLYTYR1c)
   Glycyl-L-tyrosine + H2O ⇌ Glycine + L-tyrosine  (cytosol)
   Genes: g.2862.peg.303 or g.2862.peg.1630

18. Gly-Cys aminopeptidase (AMPTASEGC)
   Gly-Cys + H2O → L-cysteine + Glycine  (cytosol)
   Genes: g.2862.peg.303 or g.2862.peg.1630

Genes: g.2862.peg.303, g.2862.peg.1630